# Cardiolipin Biosynthesis CL(18:0/18:2(9Z,12Z)/20:5(5Z,8Z,11Z,14Z,17Z)/18:4(6Z,9Z,12Z,15Z)) (SMP0212754)

Organism: Homo sapiens
Category: Metabolite Pathway / Metabolic

## Summary
Cardiolipin (CL) is an important component of the inner mitochondrial membrane where it constitutes about 20% of the total lipid composition. It is essential for the optimal function of numerous enzymes that are involved in mitochondrial energy metabolism (Wikipedia). Cardiolipin biosynthesis occurs mainly in the mitochondria, but there also exists an alternative synthesis route for CDP-diacylglycerol that takes place in the endoplasmic reticulum. This second route may supplement this pathway. All membrane-localized enzymes are coloured dark green in the image. First, dihydroxyacetone phosphate (or glycerone phosphate) from glycolysis is used by the cytosolic enzyme glycerol-3-phosphate dehydrogenase [NAD(+)] to synthesize sn-glycerol 3-phosphate. Second, the mitochondrial outer membrane enzyme glycerol-3-phosphate acyltransferase esterifies an acyl-group to the sn-1 position of sn-glycerol 3-phosphate to form 1-acyl-sn-glycerol 3-phosphate (lysophosphatidic acid or LPA). Third, the enzyme 1-acyl-sn-glycerol-3-phosphate acyltransferase converts LPA into phosphatidic acid (PA or 1,2-diacyl-sn-glycerol 3-phosphate) by esterifying an acyl-group to the sn-2 position of the glycerol backbone. PA is then transferred to the inner mitochondrial membrane to continue cardiolipin synthesis. Fourth, magnesium-dependent phosphatidate cytidylyltransferase catalyzes the conversion of PA into CDP-diacylglycerol. Fifth, CDP-diacylglycerol--glycerol-3-phosphate 3-phosphatidyltransferase synthesizes phosphatidylglycerophosphate (PGP). Sixth, phosphatidylglycerophosphatase and protein-tyrosine phosphatase dephosphorylates PGP to form phosphatidylglycerol (PG). Last, cardiolipin synthase catalyzes the synthesis of cardiolipin by transferring a phosphatidyl group from a second CDP-diacylglycerol to PG. It requires a divalent metal cation cofactor.

## Proteins
Glycerol-3-phosphate dehydrogenase [NAD(+)], cytoplasmic (GPD1, P21695); 1-Acyl-sn-glycerol-3-phosphate acyltransferase epsilon (AGPAT5, Q9NUQ2); Phosphatidate cytidylyltransferase 2 (CDS2, O95674); CDP-diacylglycerol--glycerol-3-phosphate 3-phosphatidyltransferase, mitochondrial (PGS1, Q32NB8); Phosphatidylglycerophosphatase and protein-tyrosine phosphatase 1 (PTPMT1, Q8WUK0); Cardiolipin synthase (CRLS1, Q9UJA2); Glycerol-3-phosphate acyltransferase

## Genes in the diagram
GPAM

## Metabolites
CDP-DG(18:0/18:2(9Z,12Z)); Coenzyme A; Cytidine monophosphate; Cytidine triphosphate; Dihydroxyacetone phosphate; Glycerol 3-phosphate; Heptadecanoyl-CoA; Hydrogen Ion; Linoleoyl-CoA; LysoPA(18:0/0:0); NAD; NADH; PA(18:0/18:2(9Z,12Z)); PG(16:0/16:0); PGP(18:0/18:2(9Z,12Z)); Phosphate; Pyrophosphate; Water

## Reactions among these elements
1. Dihydroxyacetone phosphate + NADH => Glycerol 3-phosphate + NAD; catalysed by Glycerol-3-phosphate dehydrogenase [NAD(+)], cytoplasmic (GPD1)
2. LysoPA(18:0/0:0) + Linoleoyl-CoA => PA(18:0/18:2(9Z,12Z)) + Coenzyme A; catalysed by 1-Acyl-sn-glycerol-3-phosphate acyltransferase epsilon (AGPAT5)
3. Cytidine triphosphate + PA(18:0/18:2(9Z,12Z)) => Pyrophosphate + CDP-DG(18:0/18:2(9Z,12Z)); catalysed by Phosphatidate cytidylyltransferase 2 (CDS2)
4. CDP-DG(18:0/18:2(9Z,12Z)) + Glycerol 3-phosphate => PGP(18:0/18:2(9Z,12Z)) + Cytidine monophosphate; catalysed by CDP-diacylglycerol--glycerol-3-phosphate 3-phosphatidyltransferase, mitochondrial (PGS1)

## References
PMID 16678169, PMID 21173190, PMID 22409430, PMID 16460752, PMID 24549054, PMID 7772607, PMID 14702039, PMID 17974005